A KEGG organism pathway
Organism: Burkholderia pseudomultivorans (Prokaryotes > Bacteria > Betaproteobacteria > Burkholderia) (part 2 of 3)
Genes are placed on KEGG's reference pathway by orthology. The organism may not use every step.

Reaction sequence 16 (genes listed for only part of it)
Step 5: N-(L-Arginino)succinate <=> L-Arginine. N-(L-Arginino)succinate <=> Fumarate + L-Arginine (R01086, EC 4.3.2.1). Catalysed by argininosuccinate lyase: WS57_16415, WS57_30875.
Step 6: L-Arginine <=> CO2 + Ammonia. Reaction R13308. No gene is listed for this step.

Reaction sequence 17 (genes listed for only part of it)
Step 1: D-Glucose 1-phosphate <=> ADP-glucose. Reaction R00948. No gene is listed for this step.
Step 2: ADP-glucose <=> Amylose. Reaction R02421. No gene is listed for this step.
Step 3: Amylose <=> Starch (R02110, EC 2.4.1.18). Catalysed by 1,4-alpha-glucan branching enzyme: WS57_15685.
Step 4: Starch <=> Maltodextrin. Starch + n H2O <=> (n+1) Maltodextrin (R11261, EC 3.2.1.68). Catalysed by isoamylase: WS57_15680.
Step 5: Maltodextrin <=> 1-alpha-D-[(1->4)-alpha-D-Glucosyl](n-1)-alpha-D-glucopyranoside (R01824, EC 5.4.99.15). Catalysed by (1->4)-alpha-D-glucan 1-alpha-D-glucosylmutase: WS57_15665.
Step 6: 1-alpha-D-[(1->4)-alpha-D-Glucosyl](n-1)-alpha-D-glucopyranoside <=> alpha,alpha-Trehalose. 1-alpha-D-[(1->4)-alpha-D-Glucosyl](n-1)-alpha-D-glucopyranoside + H2O <=> alpha,alpha-Trehalose + Maltodextrin (R11256, EC 3.2.1.141). Catalysed by maltooligosyltrehalose trehalohydrolase: WS57_15675.

Reaction sequence 18 (genes listed for only part of it)
Step 1: Dimethylallyl diphosphate + Isopentenyl diphosphate <=> Geranyl diphosphate. Dimethylallyl diphosphate + Isopentenyl diphosphate <=> Diphosphate + Geranyl diphosphate (R01658, EC 2.5.1.1). Catalysed by farnesyl diphosphate synthase: WS57_09510.
Step 2: Geranyl diphosphate + Isopentenyl diphosphate <=> trans,trans-Farnesyl diphosphate. Geranyl diphosphate + Isopentenyl diphosphate <=> Diphosphate + trans,trans-Farnesyl diphosphate (R02003, EC 2.5.1.10). Catalysed by farnesyl diphosphate synthase: WS57_09510.
Step 3: trans,trans-Farnesyl diphosphate + Isopentenyl diphosphate <=> Geranylgeranyl diphosphate. Reaction R02061. No gene is listed for this step.

Further reactions
  trans,trans-Farnesyl diphosphate <=> Presqualene diphosphate. 2 trans,trans-Farnesyl diphosphate <=> Diphosphate + Presqualene diphosphate (R00702, EC 2.5.1.21). Catalysed by farnesyl-diphosphate farnesyltransferase: WS57_03525, WS57_07100.
  Presqualene diphosphate <=> Squalene. Presqualene diphosphate + NADPH + H+ <=> Diphosphate + Squalene + NADP+ (R02872, EC 2.5.1.21). Catalysed by farnesyl-diphosphate farnesyltransferase: WS57_03525, WS57_07100.
  3-Oxo-OPC8-CoA <=> OPC6-CoA. OPC6-CoA + Acetyl-CoA <=> CoA + 3-Oxo-OPC8-CoA (R07891, EC 2.3.1.16). Catalysed by acetyl-CoA acyltransferase: WS57_03660, WS57_05955, WS57_05985, WS57_27850, WS57_32345.
  3-Oxo-OPC6-CoA <=> OPC4-CoA. OPC4-CoA + Acetyl-CoA <=> CoA + 3-Oxo-OPC6-CoA (R07895, EC 2.3.1.16). Catalysed by acetyl-CoA acyltransferase: WS57_03660, WS57_05955, WS57_05985, WS57_27850, WS57_32345.
  3-Oxo-OPC4-CoA <=> (+)-7-Isojasmonic acid CoA. (+)-7-Isojasmonic acid CoA + Acetyl-CoA <=> CoA + 3-Oxo-OPC4-CoA (R07899, EC 2.3.1.16). Catalysed by acetyl-CoA acyltransferase: WS57_03660, WS57_05955, WS57_05985, WS57_27850, WS57_32345.
  Geranylgeranyl diphosphate <=> Prephytoene diphosphate. 2 Geranylgeranyl diphosphate <=> Diphosphate + Prephytoene diphosphate (R02065, EC 2.5.1.32). Catalysed by 15-cis-phytoene synthase: WS57_28235.
  Prephytoene diphosphate <=> 15-cis-Phytoene. Prephytoene diphosphate <=> Diphosphate + 15-cis-Phytoene (R04218, EC 2.5.1.32). Catalysed by 15-cis-phytoene synthase: WS57_28235.
  Acetyl-CoA <=> Acetoacetyl-CoA. 2 Acetyl-CoA <=> CoA + Acetoacetyl-CoA (R00238, EC 2.3.1.16, 2.3.1.9). Catalysed by acetyl-CoA C-acetyltransferase: WS57_03660, WS57_05955, WS57_05985, WS57_14245, WS57_14950, WS57_17065, WS57_27260, WS57_27850, WS57_32615; acetyl-CoA acyltransferase: WS57_03660, WS57_05955, WS57_05985, WS57_27850, WS57_32345.
  trans-Anhydromevalonate 5-phosphate <=> Isopentenyl phosphate. trans-Anhydromevalonate 5-phosphate <=> Isopentenyl phosphate + CO2 (R12895, EC 4.1.1.126). Catalysed by flavin prenyltransferase: WS57_17160, WS57_19960.
  2-Phosphoglycolate <=> Glycolate. 2-Phosphoglycolate + H2O <=> Glycolate + Orthophosphate (R01334, EC 3.1.3.18). Catalysed by phosphoglycolate phosphatase: WS57_03830, WS57_20105, WS57_23120.
  Glycolate + Oxygen <=> Glyoxylate + Hydrogen peroxide (R00475, EC 1.1.3.15). Catalysed by glycolate dehydrogenase FAD-linked subunit: WS57_00195, WS57_21090; glycolate dehydrogenase FAD-binding subunit: glcE (WS57_00190), glcE (WS57_21085); glycolate dehydrogenase iron-sulfur subunit: glcF (WS57_00185), glcF (WS57_21080).
  Hydrogen peroxide <=> Oxygen. 2 Hydrogen peroxide <=> Oxygen + 2 H2O (R00009, EC 1.11.1.6). Catalysed by catalase: WS57_13075, WS57_18735.
  Glyoxylate + L-Glutamate <=> 2-Oxoglutarate + Glycine. Glycine + 2-Oxoglutarate <=> Glyoxylate + L-Glutamate (R00372, EC 2.6.1.-). Catalysed by 2-aminoadipate transaminase: WS57_11250, WS57_30605.
  Glycine <=> L-Serine. 5,10-Methylenetetrahydrofolate + Glycine + H2O <=> Tetrahydrofolate + L-Serine (R00945, EC 2.1.2.1). Catalysed by glycine hydroxymethyltransferase: glyA (WS57_02580), glyA (WS57_12805), glyA (WS57_14260), glyA (WS57_21425).
  Hydroxypyruvate <=> D-Glycerate. D-Glycerate + NAD+ <=> Hydroxypyruvate + NADH + H+ (R01388, EC 1.1.1.81). Catalysed by glyoxylate/hydroxypyruvate/2-ketogluconate reductase: WS57_23075, WS57_27025; glyoxylate/hydroxypyruvate reductase: WS57_24890, WS57_33595.
  Hydroxypyruvate <=> D-Glycerate. D-Glycerate + NADP+ <=> Hydroxypyruvate + NADPH + H+ (R01392, EC 1.1.1.79, 1.1.1.81). Catalysed by glyoxylate/hydroxypyruvate/2-ketogluconate reductase: WS57_23075, WS57_27025; glyoxylate/hydroxypyruvate reductase: WS57_24890, WS57_33595.
  Glycine <=> Ammonia. Glycine + Tetrahydrofolate + NAD+ <=> 5,10-Methylenetetrahydrofolate + Ammonia + CO2 + NADH + H+ (R01221, EC 1.4.1.27). Catalysed by glycine cleavage system P protein (glycine dehydrogenase): WS57_13680, WS57_14265; dihydrolipoyl dehydrogenase: WS57_16585, WS57_26025, WS57_29265; glycine cleavage system T protein (aminomethyltransferase): WS57_13690, gcvT (WS57_14255); glycine cleavage system H protein: WS57_13685, WS57_14270.
  Demethylmenaquinol <=> Menaquinol. Demethylmenaquinol + S-Adenosyl-L-methionine <=> Menaquinol + S-Adenosyl-L-homocysteine (R09736, EC 2.1.1.163). Catalysed by demethylmenaquinone methyltransferase / 2-methoxy-6-polyprenyl-1,4-benzoquinol methylase: WS57_32410.
  3,4-Dihydroxy-L-phenylalanine <=> 4,5-seco-Dopa. 3,4-Dihydroxy-L-phenylalanine + Oxygen <=> 4,5-seco-Dopa (R08836, EC 1.13.11.-). Catalysed by 4,5-DOPA dioxygenase extradiol: WS57_19955.
  D-Fructose 6-phosphate <=> D-Mannose 6-phosphate. D-Mannose 6-phosphate <=> D-Fructose 6-phosphate (R00772, EC 5.3.1.8). Catalysed by mannose-1-phosphate guanylyltransferase / mannose-6-phosphate isomerase: WS57_07390, cpsB (WS57_09790), cpsB (WS57_16240).
  D-Mannose 6-phosphate <=> D-Mannose 1-phosphate (R01818, EC 5.4.2.8). Catalysed by phosphomannomutase / phosphoglucomutase: WS57_16390, WS57_21875.
  D-Mannose 1-phosphate <=> GDP-mannose. GTP + D-Mannose 1-phosphate <=> Diphosphate + GDP-mannose (R00885, EC 2.7.7.13). Catalysed by mannose-1-phosphate guanylyltransferase / mannose-6-phosphate isomerase: WS57_07390, cpsB.
  Uroporphyrinogen III <=> Precorrin 2. 2 S-Adenosyl-L-methionine + Uroporphyrinogen III <=> 2 S-Adenosyl-L-homocysteine + Precorrin 2 (R03194, EC 2.1.1.107). Catalysed by uroporphyrin-III C-methyltransferase: WS57_05645, WS57_26755, WS57_31095; uroporphyrinogen III methyltransferase / synthase: WS57_30850.
  Anthraniloyl-CoA <=> 2-Methylquinolin-4-ol. Anthraniloyl-CoA + 2 Malonyl-CoA <=> 2-Methylquinolin-4-ol + 3 CO2 + 3 CoA (R12049, EC 2.3.1.-). Catalysed by acyl carrier protein: WS57_23175, WS57_32550.
  Indoleglycerol phosphate <=> Indole. Indoleglycerol phosphate <=> Indole + D-Glyceraldehyde 3-phosphate (R02340, EC 4.2.1.20). Catalysed by tryptophan synthase alpha chain: WS57_08805; tryptophan synthase beta chain: WS57_08815.
  L-Methionine <=> S-Adenosyl-L-methionine. Orthophosphate + Diphosphate + S-Adenosyl-L-methionine <=> ATP + L-Methionine + H2O (R00177, EC 2.5.1.6). Catalysed by S-adenosylmethionine synthetase: WS57_34205.
  L-4-Hydroxyphenylglycine + L-Arginine + L-Serine <=> Nocardicin G. 5 ATP + 3 L-4-Hydroxyphenylglycine + L-Arginine + L-Serine + H2O <=> 5 AMP + 5 Diphosphate + Nocardicin G + L-4-Hydroxyphenylglycyl-L-arginine (R10880). Catalysed by MbtH protein: WS57_26650.
  Phosphoenolpyruvate <=> 3-Phosphonopyruvate (R00661, EC 5.4.2.9). Catalysed by phosphoenolpyruvate phosphomutase: WS57_07790.
  3-Phosphonopyruvate <=> Phosphonoacetaldehyde. 3-Phosphonopyruvate <=> Phosphonoacetaldehyde + CO2 (R04053, EC 4.1.1.82). Catalysed by phosphonopyruvate decarboxylase: WS57_07795.
  L-Serine <=> O-Acetyl-L-serine. L-Serine + Acetyl-CoA <=> O-Acetyl-L-serine + CoA (R00586, EC 2.3.1.30). Catalysed by serine O-acetyltransferase: WS57_11215, WS57_12675, WS57_29015.
  N6-Hydroxy-L-lysine <=> N6-Acetyl-N6-hydroxy-L-lysine. Acetyl-CoA + N6-Hydroxy-L-lysine <=> CoA + N6-Acetyl-N6-hydroxy-L-lysine (R03168, EC 2.3.1.102). Catalysed by acetyl CoA:N6-hydroxylysine acetyl transferase: WS57_26695, WS57_26715.
  Prephenate <=> L-Arogenate. Oxaloacetate + L-Arogenate <=> L-Aspartate + Prephenate (R01731, EC 2.6.1.57). Catalysed by aromatic-amino-acid transaminase: WS57_06765, WS57_29415, WS57_29830.
  L-Arogenate <=> L-Phenylalanine. L-Arogenate <=> L-Phenylalanine + H2O + CO2 (R00691, EC 4.2.1.51, 4.2.1.91). Catalysed by cyclohexadienyl dehydratase: WS57_13525; chorismate mutase / prephenate dehydratase: WS57_22765.
  3-Dehydroshikimate <=> 3,4-Dihydroxybenzoate. 3-Dehydroshikimate <=> 3,4-Dihydroxybenzoate + H2O (R01627, EC 4.2.1.118). Catalysed by 3-dehydroshikimate dehydratase: WS57_01600.
  L-Glutamate + L-Cysteine => gamma-L-Glutamyl-L-cysteine. ATP + L-Glutamate + L-Cysteine <=> ADP + Orthophosphate + gamma-L-Glutamyl-L-cysteine (R00894, EC 6.3.2.2). Catalysed by glutamate---cysteine ligase: WS57_33075, WS57_34605.
  L-Histidine => Hercynine. L-Histidine + 3 S-Adenosyl-L-methionine + H+ <=> Hercynine + 3 S-Adenosyl-L-homocysteine (R01169, EC 2.1.1.44). Catalysed by L-histidine Nalpha-methyltransferase: WS57_13120.
  trans,trans-Farnesyl diphosphate <=> di-trans,poly-cis-Undecaprenyl diphosphate. trans,trans-Farnesyl diphosphate + 8 Isopentenyl diphosphate <=> di-trans,poly-cis-Undecaprenyl diphosphate + 8 Diphosphate (R06447, EC 2.5.1.31). Catalysed by undecaprenyl diphosphate synthase: WS57_28630.
  trans,trans-Farnesyl diphosphate <=> all-trans-Octaprenyl diphosphate. trans,trans-Farnesyl diphosphate + 5 Isopentenyl diphosphate <=> all-trans-Octaprenyl diphosphate + 5 Diphosphate (R09248, EC 2.5.1.90). Catalysed by octaprenyl-diphosphate synthase: WS57_20355.
  S-Farnesyl protein <=> Protein C-terminal S-farnesyl-L-cysteine. S-Farnesyl protein + H2O <=> Protein C-terminal S-farnesyl-L-cysteine + Peptide (R09845, EC 3.4.24.84). Catalysed by STE24 endopeptidase: WS57_22935.
  Acyl-carrier protein + Malonyl-CoA <=> Malonyl-[acyl-carrier protein]. Malonyl-CoA + Acyl-carrier protein <=> CoA + Malonyl-[acyl-carrier protein] (R01626, EC 2.3.1.39). Catalysed by [acyl-carrier-protein] S-malonyltransferase: WS57_23165, WS57_24095.
  Acetyl-CoA <=> Malonyl-CoA. ATP + Acetyl-CoA + HCO3- <=> ADP + Orthophosphate + Malonyl-CoA (R00742, EC 6.4.1.2). Catalysed by acetyl-CoA carboxylase, biotin carboxylase subunit: WS57_20465, WS57_33455; acetyl-CoA carboxylase carboxyl transferase subunit alpha: WS57_28980; acetyl-CoA carboxylase carboxyl transferase subunit beta: WS57_08800; acetyl-CoA carboxylase biotin carboxyl carrier protein: WS57_20470, WS57_33450.
  Acetaldehyde <=> Acetate. Acetaldehyde + NAD+ + H2O <=> Acetate + NADH + H+ (R00710, EC 1.2.1.3). Catalysed by aldehyde dehydrogenase (NAD+): WS57_01120, WS57_03625, WS57_16830, WS57_16975, WS57_16995, WS57_17100, WS57_17605, WS57_19035, WS57_24950, WS57_27145, WS57_30830.
  Acetate <=> Acetyl-CoA. ATP + Acetate + CoA <=> AMP + Diphosphate + Acetyl-CoA (R00235, EC 6.2.1.1). Catalysed by acetyl-CoA synthetase: WS57_03130, WS57_14235, WS57_17070, WS57_24300, WS57_29735.
  Propanoyl-CoA + Acetyl-CoA <=> 2-Methylacetoacetyl-CoA. Propanoyl-CoA + Acetyl-CoA <=> CoA + 2-Methylacetoacetyl-CoA (R00927, EC 2.3.1.16). Catalysed by acetyl-CoA acyltransferase: WS57_03660, WS57_05955, WS57_05985, WS57_27850, WS57_32345.
  cis-beta-D-Glucosyl-2-hydroxycinnamate <=> cis-2-Hydroxycinnamate. cis-beta-D-Glucosyl-2-hydroxycinnamate + H2O <=> cis-2-Hydroxycinnamate + D-Glucose (R04998, EC 3.2.1.21). Catalysed by beta-glucosidase: WS57_07420, WS57_30810.
  Acetaldehyde <=> Acetate. Acetaldehyde + NADP+ + H2O <=> Acetate + NADPH + H+ (R00711, EC 1.2.1.-). Catalysed by aldehyde dehydrogenase: WS57_13635.
  Malonyl-CoA <=> Dodecanoyl-[acyl-carrier protein]. Malonyl-CoA + Acetyl-CoA <=> Dodecanoyl-[acyl-carrier protein] (R11671). Catalysed by 3-oxoacyl-[acyl-carrier protein] reductase: WS57_04030, WS57_04220, WS57_10725, WS57_16640, WS57_17060, fabG (WS57_23170), WS57_25325, WS57_30270, fabG (WS57_30835), WS57_32545; [acyl-carrier-protein] S-malonyltransferase: WS57_23165, WS57_24095.
  Pyruvate <=> Phosphoenolpyruvate. ATP + Pyruvate + H2O <=> AMP + Phosphoenolpyruvate + Orthophosphate (R00199, EC 2.7.9.2). Catalysed by pyruvate, water dikinase: WS57_24380, WS57_28560.
  Pyruvate <=> Phosphoenolpyruvate. ATP + Pyruvate <=> ADP + Phosphoenolpyruvate (R00200, EC 2.7.1.40). Catalysed by pyruvate kinase: WS57_02860, WS57_31910.
  Pyruvate <=> Acetyl-CoA. Pyruvate + CoA + NAD+ <=> Acetyl-CoA + CO2 + NADH + H+ (R00209, EC 1.2.1.104). Catalysed by pyruvate dehydrogenase E1 component: aceE (WS57_29275); dihydrolipoyl dehydrogenase: WS57_16585, WS57_26025, WS57_29265; pyruvate dehydrogenase E2 component (dihydrolipoyllysine-residue acetyltransferase): WS57_27500, WS57_29270.
  Oxaloacetate <=> Phosphoenolpyruvate. GTP + Oxaloacetate <=> GDP + Phosphoenolpyruvate + CO2 (R00431, EC 4.1.1.32). Catalysed by phosphoenolpyruvate carboxykinase (GTP): WS57_06200.
  Oxaloacetate <=> Phosphoenolpyruvate. ITP + Oxaloacetate <=> IDP + Phosphoenolpyruvate + CO2 (R00726, EC 4.1.1.32). Catalysed by phosphoenolpyruvate carboxykinase (GTP): WS57_06200.
  4-Coumarate <=> 4-Hydroxystyrene. 4-Coumarate <=> 4-Hydroxystyrene + CO2 (R02952, EC 4.1.1.102). Catalysed by flavin prenyltransferase: WS57_17160, WS57_19960.
  Feruloyl-CoA <=> 4-Hydroxy-3-methoxyphenyl-beta-hydroxypropanoyl-CoA. Feruloyl-CoA + H2O <=> 4-Hydroxy-3-methoxyphenyl-beta-hydroxypropanoyl-CoA (R05772, EC 4.1.2.61). Catalysed by feruloyl-CoA hydratase/lyase: WS57_00300.
  4-Hydroxy-3-methoxyphenyl-beta-hydroxypropanoyl-CoA <=> 4-Hydroxy-3-methoxy-benzaldehyde. 4-Hydroxy-3-methoxyphenyl-beta-hydroxypropanoyl-CoA <=> 4-Hydroxy-3-methoxy-benzaldehyde + Acetyl-CoA (R05773, EC 4.1.2.61). Catalysed by feruloyl-CoA hydratase/lyase: WS57_00300.
  Sinapyl alcohol <=> Syringyl lignin (R03919, EC 1.11.1.21). Catalysed by catalase-peroxidase: WS57_21055.
  Dopamine <=> 3,4-Dihydroxyphenylacetaldehyde. Dopamine + H2O + Oxygen <=> 3,4-Dihydroxyphenylacetaldehyde + Ammonia + Hydrogen peroxide (R04300, EC 1.4.3.4). Catalysed by monoamine oxidase: WS57_18785, WS57_18840.
  L-Tyrosine <=> 3-(4-Hydroxyphenyl)pyruvate. L-Tyrosine + 2-Oxoglutarate <=> 3-(4-Hydroxyphenyl)pyruvate + L-Glutamate (R00734, EC 2.6.1.57, 2.6.1.9). Catalysed by histidinol-phosphate aminotransferase: WS57_17220, WS57_19630, WS57_32785; aromatic-amino-acid transaminase: WS57_06765, WS57_29415, WS57_29830.
  Coniferyl alcohol <=> Guaiacyl lignin (R02596, EC 1.11.1.21). Catalysed by catalase-peroxidase: WS57_21055.
  4-Coumaryl alcohol <=> p-Hydroxyphenyl lignin (R04007, EC 1.11.1.21). Catalysed by catalase-peroxidase: WS57_21055.
  Dimethylallyl diphosphate <=> tRNA containing 6-isopentenyladenosine. Dimethylallyl diphosphate + tRNA adenine <=> Diphosphate + tRNA containing 6-isopentenyladenosine (R01122, EC 2.5.1.75). Catalysed by tRNA dimethylallyltransferase: WS57_21245.
  Dimethylallyl diphosphate <=> 1-Hydroxy-2-methyl-2-butenyl 4-diphosphate. Dimethylallyl diphosphate + 2 Oxidized ferredoxin + H2O <=> 1-Hydroxy-2-methyl-2-butenyl 4-diphosphate + 2 Reduced ferredoxin + 2 H+ (R08210, EC 1.17.7.4). Catalysed by 4-hydroxy-3-methylbut-2-en-1-yl diphosphate reductase: WS57_00715, ispH.
  Menaquinone <=> Menaquinol. Menaquinone + H+ + NADH <=> Menaquinol + NAD+ (R02964, EC 1.6.5.2). Catalysed by NAD(P)H dehydrogenase (quinone): WS57_08095, WS57_10045, WS57_10500; NAD(P)H dehydrogenase (quinone): WS57_18035, WS57_25505, WS57_26195.
  Phylloquinol <=> Phylloquinone. Phylloquinone + NADH + H+ <=> Phylloquinol + NAD+ (R03816, EC 1.6.5.2). Catalysed by NAD(P)H dehydrogenase (quinone): WS57_08095, WS57_10045, WS57_10500; NAD(P)H dehydrogenase (quinone): WS57_18035, WS57_25505, WS57_26195.
  Diacetyl <=> (S)-Acetoin. Diacetyl + NADH + H+ <=> (S)-Acetoin + NAD+ (R09078, EC 1.1.1.304). Catalysed by meso-butanediol dehydrogenase / (S,S)-butanediol dehydrogenase / diacetyl reductase: WS57_24790, WS57_27515.
  L-Valine <=> 3-Methyl-2-oxobutanoic acid. L-Valine + Pyruvate <=> 3-Methyl-2-oxobutanoic acid + L-Alanine (R01215, EC 2.6.1.66). Catalysed by alanine-synthesizing transaminase: WS57_27590.
  2-Oxoglutarate <=> Succinyl-CoA. 2-Oxoglutarate + CoA + NAD+ <=> Succinyl-CoA + CO2 + NADH + H+ (R08549, EC 1.2.1.105). Catalysed by 2-oxoglutarate dehydrogenase E1 component: sucA (WS57_26015); dihydrolipoyl dehydrogenase: WS57_16585, WS57_26025, WS57_29265; 2-oxoglutarate dehydrogenase E2 component (dihydrolipoamide succinyltransferase): WS57_26020.
  L-Glutamate <=> 2-Oxoglutarate. 2 L-Glutamate + NADP+ <=> L-Glutamine + 2-Oxoglutarate + NADPH + H+ (R00114, EC 1.4.1.13). Catalysed by glutamate synthase (NADPH) large chain: WS57_19510; glutamate synthase (NADPH) small chain: gltD (WS57_19515).
  L-Glutamate <=> L-Glutamyl 5-phosphate. ATP + L-Glutamate <=> ADP + L-Glutamyl 5-phosphate (R00239, EC 2.7.2.11). Catalysed by glutamate 5-kinase: WS57_20375.
  L-Glutamate <=> N-Acetyl-L-glutamate. Acetyl-CoA + L-Glutamate <=> CoA + N-Acetyl-L-glutamate (R00259, EC 2.3.1.1). Catalysed by glutamate N-acetyltransferase / amino-acid N-acetyltransferase: argJ (WS57_20300); amino-acid N-acetyltransferase: WS57_29370.
  N-Acetyl-L-glutamate <=> N-Acetyl-L-glutamate 5-phosphate. ATP + N-Acetyl-L-glutamate <=> ADP + N-Acetyl-L-glutamate 5-phosphate (R02649, EC 2.7.2.8). Catalysed by acetylglutamate kinase: WS57_34270.
  Uroporphyrinogen I <=> Coproporphyrinogen I. Uroporphyrinogen I <=> Coproporphyrinogen I + 4 CO2 (R04972, EC 4.1.1.37). Catalysed by uroporphyrinogen decarboxylase: WS57_13530.
  Protoporphyrin <=> Magnesium protoporphyrin. ATP + Protoporphyrin + Magnesium cation + H2O <=> ADP + Orthophosphate + Magnesium protoporphyrin + 2 H+ (R03877, EC 6.6.1.1). Catalysed by magnesium chelatase subunit I: WS57_26770.
  Heme <=> Heme O. Heme + H2O + trans,trans-Farnesyl diphosphate <=> Heme O + Diphosphate (R07411, EC 2.5.1.141). Catalysed by heme o synthase: WS57_32940.
  Heme O <=> Heme A. Heme O + H2O + 2 Acceptor <=> Heme A + 2 Reduced acceptor (R07412, EC 1.17.99.9). Catalysed by heme a synthase: WS57_32945.
  Heme <=> Biliverdin-IX-delta. Heme + 3 Reduced acceptor + 3 Oxygen <=> Biliverdin-IX-delta + CO + Fe2+ + 3 Acceptor + 3 H2O (R11816, EC 1.14.99.58). Catalysed by heme oxygenase (biliverdin-IX-beta and delta-forming): WS57_13940.
  3-Phospho-D-glycerate <=> 3-Phospho-D-glyceroyl phosphate. ATP + 3-Phospho-D-glycerate <=> ADP + 3-Phospho-D-glyceroyl phosphate (R01512, EC 2.7.2.3). Catalysed by phosphoglycerate kinase: WS57_31915.
  3-Phospho-D-glycerate <=> 3-Phosphonooxypyruvate. 3-Phospho-D-glycerate + NAD+ <=> 3-Phosphonooxypyruvate + NADH + H+ (R01513, EC 1.1.1.95). Catalysed by D-3-phosphoglycerate dehydrogenase / 2-oxoglutarate reductase: WS57_05425, WS57_12880, WS57_34485.
  L-Serine <=> Pyruvate. L-Serine <=> Pyruvate + Ammonia (R00220, EC 4.3.1.17, 4.3.1.19). Catalysed by L-serine dehydratase: WS57_02165, WS57_13670; threonine dehydratase: eutB (WS57_18505), WS57_28295, WS57_32430.
  L-Serine <=> O-Phospho-L-serine. O-Phospho-L-serine + H2O <=> L-Serine + Orthophosphate (R00582, EC 3.1.3.3). Catalysed by phosphoserine phosphatase: WS57_27205.
  O-Phospho-L-serine <=> 3-Phosphonooxypyruvate. O-Phospho-L-serine + 2-Oxoglutarate <=> 3-Phosphonooxypyruvate + L-Glutamate (R04173, EC 2.6.1.52). Catalysed by phosphoserine aminotransferase: WS57_22760.
  L-Cystathionine <=> L-Homocysteine. L-Cystathionine + H2O <=> L-Homocysteine + Ammonia + Pyruvate (R01286, EC 4.4.1.13). Catalysed by cysteine-S-conjugate beta-lyase: WS57_03790, WS57_27210.
  L-Homocysteine <=> L-Methionine. 5-Methyltetrahydrofolate + L-Homocysteine <=> Tetrahydrofolate + L-Methionine (R00946, EC 2.1.1.13). Catalysed by 5-methyltetrahydrofolate--homocysteine methyltransferase: WS57_33345, WS57_33350.
  2-(2'-Methylthio)ethylmalic acid <=> 3-(2'-Methylthio)ethylmalic acid (R08620, EC 4.2.1.170). Catalysed by 3-isopropylmalate/(R)-2-methylmalate dehydratase large subunit: WS57_08860.
  2-Oxo-5-methylthiopentanoic acid <=> Homomethionine. 2-Oxo-5-methylthiopentanoic acid + L-Amino acid <=> Homomethionine + 2-Oxo acid (R08622, EC 2.6.1.-). Catalysed by branched-chain amino acid aminotransferase: WS57_31930.
  L-Homocysteine <=> L-Methionine. 5-Methyltetrahydropteroyltri-L-glutamate + L-Homocysteine <=> Tetrahydropteroyltri-L-glutamate + L-Methionine (R04405, EC 2.1.1.14). Catalysed by 5-methyltetrahydropteroyltriglutamate--homocysteine methyltransferase: WS57_01720.
  D-Glycerate <=> 2-Phospho-D-glycerate. D-Glycerate + ATP <=> 2-Phospho-D-glycerate + ADP (R08572, EC 2.7.1.165). Catalysed by glycerate 2-kinase: WS57_27980; glycerate 2-kinase: WS57_02865.
  2-Phospho-D-glycerate <=> Phosphoenolpyruvate. 2-Phospho-D-glycerate <=> Phosphoenolpyruvate + H2O (R00658, EC 4.2.1.11). Catalysed by enolase 1/2/3: eno (WS57_29120).
  2-Phospho-D-glycerate <=> 3-Phospho-D-glycerate (R01518, EC 5.4.2.11). Catalysed by 2,3-bisphosphoglycerate-dependent phosphoglycerate mutase: gpmA (WS57_33040); 2,3-bisphosphoglycerate-dependent phosphoglycerate mutase: WS57_20850.
  Ammonia <=> L-Glutamine. L-Glutamine + H2O <=> L-Glutamate + Ammonia (R00256, EC 3.5.1.2, 6.3.5.5). Catalysed by glutaminase: WS57_03240; carbamoyl-phosphate synthase large subunit: carB; carbamoyl-phosphate synthase small subunit: WS57_24165.
  L-Proline <=> (S)-1-Pyrroline-5-carboxylate. L-Proline + NAD+ <=> (S)-1-Pyrroline-5-carboxylate + NADH + H+ (R01248, EC 1.5.1.2). Catalysed by pyrroline-5-carboxylate reductase: WS57_21070.
  L-Proline <=> (S)-1-Pyrroline-5-carboxylate. L-Proline + NADP+ <=> (S)-1-Pyrroline-5-carboxylate + NADPH + H+ (R01251, EC 1.5.1.2). Catalysed by pyrroline-5-carboxylate reductase: WS57_21070.
  L-Proline <=> (S)-1-Pyrroline-5-carboxylate. L-Proline + Quinone <=> (S)-1-Pyrroline-5-carboxylate + Hydroquinone (R01253, EC 1.5.5.2). Catalysed by RHH-type transcriptional regulator, proline utilization regulon repressor / proline dehydrogenase / delta 1-pyrroline-5-carboxylate dehydrogenase: putA (WS57_13540).
  ATP + Glycerol <=> ADP + sn-Glycerol 3-phosphate (R00847, EC 2.7.1.30). Catalysed by glycerol kinase: WS57_08575, glpK (WS57_32175).
  Links 1-Acylglycerol and Glycerol. 1-Acylglycerol + H2O <=> Glycerol + Fatty acid (R01351, EC 3.1.1.23). Catalysed by acylglycerol lipase: WS57_22840.
  Links D-Glyceraldehyde and D-Glycerate. D-Glyceraldehyde + NAD+ + H2O <=> D-Glycerate + NADH + H+ (R01752, EC 1.2.1.3). Catalysed by aldehyde dehydrogenase (NAD+): WS57_01120, WS57_03625, WS57_16830, WS57_16975, WS57_16995, WS57_17100, WS57_17605, WS57_19035, WS57_24950, WS57_27145, WS57_30830.
  Links Triacylglycerol and 1,2-Diacyl-sn-glycerol. Triacylglycerol + H2O <=> 1,2-Diacyl-sn-glycerol + Fatty acid (R02250, EC 3.1.1.3). Catalysed by triacylglycerol lipase: WS57_09050.
  CDP-diacylglycerol <=> Phosphatidylserine. CDP-diacylglycerol + L-Serine <=> CMP + Phosphatidylserine (R01800, EC 2.7.8.8). Catalysed by CDP-diacylglycerol---serine O-phosphatidyltransferase: WS57_30110.
  Phosphatidylserine <=> Phosphatidylethanolamine. Phosphatidylserine <=> Phosphatidylethanolamine + CO2 (R02055, EC 4.1.1.65). Catalysed by phosphatidylserine decarboxylase: WS57_15655, WS57_30115.
  Phosphatidate <=> CDP-diacylglycerol. CTP + Phosphatidate <=> Diphosphate + CDP-diacylglycerol (R01799, EC 2.7.7.41). Catalysed by phosphatidate cytidylyltransferase: WS57_25155, WS57_28625.
  Phosphatidate <=> 1-Acyl-sn-glycerol 3-phosphate. Phosphatidate + CoA <=> 1-Acyl-sn-glycerol 3-phosphate + Acyl-CoA (R02241, EC 2.3.1.51). Catalysed by 1-acyl-sn-glycerol-3-phosphate acyltransferase: WS57_21755, WS57_32270.
  Phosphatidylcholine <=> 1,2-Diacyl-sn-glycerol. Phosphatidylcholine + H2O <=> 1,2-Diacyl-sn-glycerol + Choline phosphate (R01312, EC 3.1.4.3). Catalysed by phospholipase C: WS57_00805, WS57_06020, WS57_06785, WS57_23415, WS57_33580, WS57_34585.
  1,2-Diacyl-sn-glycerol <=> Phosphatidate. ATP + 1,2-Diacyl-sn-glycerol <=> ADP + Phosphatidate (R02240, EC 2.7.1.107). Catalysed by diacylglycerol kinase (ATP): WS57_30165.
  Phosphatidylethanolamine <=> 1,2-Diacyl-sn-glycerol. Phosphatidylethanolamine + H2O <=> 1,2-Diacyl-sn-glycerol + Ethanolamine phosphate (R02052, EC 3.1.4.3). Catalysed by phospholipase C: WS57_00805, WS57_06020, WS57_06785, WS57_23415, WS57_33580, WS57_34585.
  ADP <=> ATP. ATP + NDP <=> ADP + Nucleoside triphosphate (R00331, EC 2.7.4.6). Catalysed by nucleoside-diphosphate kinase: WS57_27390.
  L-Glutamate 5-semialdehyde <=> L-Glutamyl 5-phosphate. L-Glutamate 5-semialdehyde + Orthophosphate + NADP+ <=> L-Glutamyl 5-phosphate + NADPH + H+ (R03313, EC 1.2.1.41). Catalysed by glutamate-5-semialdehyde dehydrogenase: WS57_20705.
  N-Acetyl-L-glutamate 5-semialdehyde <=> N-Acetyl-L-glutamate 5-phosphate. N-Acetyl-L-glutamate 5-semialdehyde + Orthophosphate + NADP+ <=> N-Acetyl-L-glutamate 5-phosphate + NADPH + H+ (R03443, EC 1.2.1.38). Catalysed by N-acetyl-gamma-glutamyl-phosphate reductase: WS57_14090, WS57_17720.
  S-Adenosylmethioninamine + Putrescine <=> Spermidine. S-Adenosylmethioninamine + Putrescine <=> 5'-Methylthioadenosine + Spermidine (R01920, EC 2.5.1.16). Catalysed by spermidine synthase: WS57_15925, WS57_20620.
  L-Ornithine <=> L-Proline. L-Ornithine <=> L-Proline + Ammonia (R00671, EC 4.3.1.12). Catalysed by ornithine cyclodeaminase: WS57_10850.
  sn-Glycerol 3-phosphate <=> Glycerone phosphate. sn-Glycerol 3-phosphate + NAD+ <=> Glycerone phosphate + NADH + H+ (R00842, EC 1.1.1.94). Catalysed by glycerol-3-phosphate dehydrogenase (NAD(P)+): WS57_33020.
  sn-Glycerol 3-phosphate <=> Glycerone phosphate. sn-Glycerol 3-phosphate + NADP+ <=> Glycerone phosphate + NADPH + H+ (R00844, EC 1.1.1.94). Catalysed by glycerol-3-phosphate dehydrogenase (NAD(P)+): WS57_33020.

Name of this pathway: Biosynthesis of secondary metabolites - Burkholderia pseudomultivorans
KEGG pathway bpsl01110
